Membrane Lipid Metabolism in an organism or community that the file does not name
Subsystem of iOR363 (SystemsBioinformatics/ecmtool), a genome-scale metabolic model of an organism or community that the file does not name. It holds 3 reactions and 14 genes.
The model file names no subsystems; reactions are grouped by the subsystem or pathway that their identifiers have in BiGG, VMH, KEGG or MetaCyc, so a group may be only a fragment of its pathway.

1. acetyl-CoA C-acetyltransferase, EC 2.3.1.9
   2 accoa <-> aacoa + coa  (cytoplasm)
   Genes: RHE_CH00558 or RHE_PE00203 or RHE_CH04018 or RHE_PF00014

2. 3-hydroxyacyl-CoA dehydrogenase (acetoacetyl-CoA), EC 1.1.1.35
   aacoa + h + nadh <-> 3hbcoa + nad  (cytoplasm)
   Genes: RHE_PC00126 or RHE_CH00559 or RHE_CH03794 or RHE_PC00067

3. 3-hydroxyacyl-CoA dehydratase (3-hydroxybutanoyl-CoA), EC 4.2.1.150, 4.2.1.17, 4.2.1.55
   3hbcoa <-> b2coa + h2o  (cytoplasm)
   Genes: RHE_CH00906 or RHE_CH00559 or RHE_CH01721 or RHE_CH00571 or RHE_PF00542 or RHE_CH01573 or RHE_CH00356

Genes: RHE_CH00906, RHE_CH00559, RHE_CH01721, RHE_CH00571, RHE_PF00542, RHE_CH01573, RHE_CH00356, RHE_PC00126, RHE_CH03794, RHE_PC00067, RHE_CH00558, RHE_PE00203, RHE_CH04018, RHE_PF00014